Glutathione metabolism in Streptococcus mitis SK575
Subsystem of AGORA2 Streptococcus mitis SK575, a genome-scale metabolic model of Streptococcus mitis SK575, version 2.01. It holds 6 reactions and 7 genes.

- L-cysteinylglycine + H2O -> L-cysteine + Glycine in the cytosol. Alanyl Aminopeptidase (Cys-Gly) (EC 3.4.11.1, 3.4.11.2, 3.4.11.23, 3.4.13.-, 3.4.13.18), encoded by (HMPREF1048_RS05000 or WP_000631542.1) or HMPREF1048_RS09350.
- L-cysteinylglycine + L-glutamate -> Reduced glutathione + H2O in the cytosol. Gamma-glutamyltransferase (EC 2.3.2.2), no gene assigned.
- CoA + Reduced glutathione + NADP+ <-> CoA-glutathione + NADPH in the cytosol. glutathione:NADP+ oxidoreductase (CoA-acylating), encoded by HMPREF1048_RS07645 or WP_000691452.1.
- 15(S)-HPETE(1-) + 2 Reduced glutathione <-> Oxidized glutathione + H2O + (15S)-15-Hydroxy-5,8,11-cis-13-trans-eicosatetraenoate in the cytosol. Glutathione: 15-HPETE oxidoreductase, encoded by WP_000203047.1.
- 2 Reduced glutathione + NADP+ <-> Oxidized glutathione + H+ + NADPH in the cytosol. glutathione disulfide reductase (EC 1.8.1.7), encoded by HMPREF1048_RS07200.
- 2 Reduced glutathione + Hydrogen peroxide -> Oxidized glutathione + 2 H2O in the cytosol. Glutathione Peroxidase (EC 1.11.1.9), encoded by WP_000203047.1 or WP_000203047.1.